Reactions with no subsystem in Zea mays (part 71 of 94)
Subsystem of v1 (niazchebuet/mazie_CH), a genome-scale metabolic model of Zea mays. It holds 2256 reactions and 3193 genes.

reaction | equation | compartment | EC | gene rule | PMID
MR00908[c] | H2O + Ubiquitin C-Terminal Thiolester ⇌ Thiols + Ubiquitin |  Bundle sheath cytosol | - | LOC100383051 or GRMZM2G180166 or LOC100383051 or GRMZM2G089565 or LOC100383051 or LOC103638897 or LOC100383051 or wtf1 or LOC100383051 or LOC103633059 or LOC100383051 or LOC100276565 or LOC100383051 or LOC100278528 or LOC100383051 or LOC100279021 or LOC100383051 or LOC100304335 or LOC100383051 or LOC100279310 or LOC100383051 or LOC100273091 or LOC100383051 or LOC103643378 or LOC100383051 or LOC100280096 or LOC100383051 or LOC100275356 or LOC100383051 or LOC100383306 or LOC100383051 or LOC100383306 or LOC100383051 or GRMZM2G036186 or LOC100383051 or LOC100282795 or LOC100383051 or LOC100191221 or LOC100383051 or LOC103637980 or LOC100383051 or AC149810.2_FGP003 or LOC100383051 or LOC100194097 or LOC100383051 or LOC100383086 or LOC100383051 or LOC103635830 or LOC100383051 or GRMZM2G028733 or LOC100383051 or LOC100384307 or LOC100383051 or LOC100193936 or LOC100383051 or GRMZM2G415790 or LOC100383051 or LOC100285328 or LOC100383051 or LOC103634170 or LOC100383051 or LOC103633533 or LOC100383051 or LOC103628953 or LOC100383051 or LOC103629692 or LOC100383051 or GRMZM2G138165 or LOC100383051 or LOC100285671 or LOC100383051 or LOC103626998 or LOC100383051 or LOC100194291 or LOC100383051 or LOC100381623 or LOC100383051 or LOC103627580 or LOC100383051 or LOC100382000 or LOC100383051 or LOC103653200 or LOC100383051 or AC202707.3_FGP002 or LOC100383051 or LOC100272329 or LOC100383051 or LOC103653937 or LOC100383051 or LOC100381748 or LOC100383051 or GRMZM2G418232 or LOC100383051 or LOC103654750 or LOC100383051 or LOC103650275 or LOC100383051 or LOC100194235 or LOC100383051 or LOC103651156 or LOC100383051 or LOC100282385 or LOC100383051 or LOC103645851 or LOC100383051 or GRMZM2G362778 or LOC100383051 or LOC100304268 or LOC100383051 or LOC100193497 or LOC100383051 or LOC103646933 or LOC100383051 or LOC103647570 or LOC100383051 or LOC103647570 or LOC100383051 or LOC100384703 or LOC100383051 or LOC100383827 or LOC100383051 or LOC100274180 or LOC100383051 or LOC100274352 or LOC100383051 or LOC100216580 or LOC100383051 or GRMZM2G043542 or LOC100383051 or LOC103638427 or LOC100383051 or LOC103642794 or LOC100383051 or LOC103643160 or LOC100383051 or LOC100191319 or GRMZM2G180166 or GRMZM2G089565 or GRMZM2G180166 or LOC103638897 or GRMZM2G180166 or wtf1 or GRMZM2G180166 or LOC103633059 or GRMZM2G180166 or LOC100276565 or GRMZM2G180166 or LOC100278528 or GRMZM2G180166 or LOC100279021 or GRMZM2G180166 or LOC100304335 or GRMZM2G180166 or LOC100279310 or GRMZM2G180166 or LOC100273091 or GRMZM2G180166 or LOC103643378 or GRMZM2G180166 or LOC100280096 or GRMZM2G180166 or LOC100275356 or GRMZM2G180166 or LOC100383306 or GRMZM2G180166 or LOC100383306 or GRMZM2G180166 or GRMZM2G036186 or GRMZM2G180166 or LOC100282795 or GRMZM2G180166 or LOC100191221 or GRMZM2G180166 or LOC103637980 or GRMZM2G180166 or AC149810.2_FGP003 or GRMZM2G180166 or LOC100194097 or GRMZM2G180166 or LOC100383086 or GRMZM2G180166 or LOC103635830 or GRMZM2G180166 or GRMZM2G028733 or GRMZM2G180166 or LOC100384307 or GRMZM2G180166 or LOC100193936 or GRMZM2G180166 or GRMZM2G415790 or GRMZM2G180166 or LOC100285328 or GRMZM2G180166 or LOC103634170 or GRMZM2G180166 or LOC103633533 or GRMZM2G180166 or LOC103628953 or GRMZM2G180166 or LOC103629692 or GRMZM2G180166 or GRMZM2G138165 or GRMZM2G180166 or LOC100285671 or GRMZM2G180166 or LOC103626998 or GRMZM2G180166 or LOC100194291 or GRMZM2G180166 or LOC100381623 or GRMZM2G180166 or LOC103627580 or GRMZM2G180166 or LOC100382000 or GRMZM2G180166 or LOC103653200 or GRMZM2G180166 or AC202707.3_FGP002 or GRMZM2G180166 or LOC100272329 or GRMZM2G180166 or LOC103653937 or GRMZM2G180166 or LOC100381748 or GRMZM2G180166 or GRMZM2G418232 or GRMZM2G180166 or LOC103654750 or GRMZM2G180166 or LOC103650275 or GRMZM2G180166 or LOC100194235 or GRMZM2G180166 or LOC103651156 or GRMZM2G180166 or LOC100282385 or GRMZM2G180166 or LOC103645851 or GRMZM2G180166 or GRMZM2G362778 or GRMZM2G180166 or LOC100304268 or GRMZM2G180166 or LOC100193497 or GRMZM2G180166 or LOC103646933 or GRMZM2G180166 or LOC103647570 or GRMZM2G180166 or LOC103647570 or GRMZM2G180166 or LOC100384703 or GRMZM2G180166 or LOC100383827 or GRMZM2G180166 or LOC100274180 or GRMZM2G180166 or LOC100274352 or GRMZM2G180166 or LOC100216580 or GRMZM2G180166 or GRMZM2G043542 or GRMZM2G180166 or LOC103638427 or GRMZM2G180166 or LOC103642794 or GRMZM2G180166 or LOC103643160 or GRMZM2G180166 or LOC100191319 or GRMZM2G089565 or LOC103638897 or GRMZM2G089565 or wtf1 or GRMZM2G089565 or LOC103633059 or GRMZM2G089565 or LOC100276565 or GRMZM2G089565 or LOC100278528 or GRMZM2G089565 or LOC100279021 or GRMZM2G089565 or LOC100304335 or GRMZM2G089565 or LOC100279310 or GRMZM2G089565 or LOC100273091 or GRMZM2G089565 or LOC103643378 or GRMZM2G089565 or LOC100280096 or GRMZM2G089565 or LOC100275356 or GRMZM2G089565 or LOC100383306 or GRMZM2G089565 or LOC100383306 or GRMZM2G089565 or GRMZM2G036186 or GRMZM2G089565 or LOC100282795 or GRMZM2G089565 or LOC100191221 or GRMZM2G089565 or LOC103637980 or GRMZM2G089565 or AC149810.2_FGP003 or GRMZM2G089565 or LOC100194097 or GRMZM2G089565 or LOC100383086 or GRMZM2G089565 or LOC103635830 or GRMZM2G089565 or GRMZM2G028733 or GRMZM2G089565 or LOC100384307 or GRMZM2G089565 or LOC100193936 or GRMZM2G089565 or GRMZM2G415790 or GRMZM2G089565 or LOC100285328 or GRMZM2G089565 or LOC103634170 or GRMZM2G089565 or LOC103633533 or GRMZM2G089565 or LOC103628953 or GRMZM2G089565 or LOC103629692 or GRMZM2G089565 or GRMZM2G138165 or GRMZM2G089565 or LOC100285671 or GRMZM2G089565 or LOC103626998 or GRMZM2G089565 or LOC100194291 or GRMZM2G089565 or LOC100381623 or GRMZM2G089565 or LOC103627580 or GRMZM2G089565 or LOC100382000 or GRMZM2G089565 or LOC103653200 or GRMZM2G089565 or AC202707.3_FGP002 or GRMZM2G089565 or LOC100272329 or GRMZM2G089565 or LOC103653937 or GRMZM2G089565 or LOC100381748 or GRMZM2G089565 or GRMZM2G418232 or GRMZM2G089565 or LOC103654750 or GRMZM2G089565 or LOC103650275 or GRMZM2G089565 or LOC100194235 or GRMZM2G089565 or LOC103651156 or GRMZM2G089565 or LOC100282385 or GRMZM2G089565 or LOC103645851 or GRMZM2G089565 or GRMZM2G362778 or GRMZM2G089565 or LOC100304268 or GRMZM2G089565 or LOC100193497 or GRMZM2G089565 or LOC103646933 or GRMZM2G089565 or LOC103647570 or GRMZM2G089565 or LOC103647570 or GRMZM2G089565 or LOC100384703 or GRMZM2G089565 or LOC100383827 or GRMZM2G089565 or LOC100274180 or GRMZM2G089565 or LOC100274352 or GRMZM2G089565 or LOC100216580 or GRMZM2G089565 or GRMZM2G043542 or GRMZM2G089565 or LOC103638427 or GRMZM2G089565 or LOC103642794 or GRMZM2G089565 or LOC103643160 or GRMZM2G089565 or LOC100191319 or LOC103638897 or wtf1 or LOC103638897 or LOC103633059 or LOC103638897 or LOC100276565 or LOC103638897 or LOC100278528 or LOC103638897 or LOC100279021 or LOC103638897 or LOC100304335 or LOC103638897 or LOC100279310 or LOC103638897 or LOC100273091 or LOC103638897 or LOC103643378 or LOC103638897 or LOC100280096 or LOC103638897 or LOC100275356 or LOC103638897 or LOC100383306 or LOC103638897 or LOC100383306 or LOC103638897 or GRMZM2G036186 or LOC103638897 or LOC100282795 or LOC103638897 or LOC100191221 or LOC103638897 or LOC103637980 or LOC103638897 or AC149810.2_FGP003 or LOC103638897 or LOC100194097 or LOC103638897 or LOC100383086 or LOC103638897 or LOC103635830 or LOC103638897 or GRMZM2G028733 or LOC103638897 or LOC100384307 or LOC103638897 or LOC100193936 or LOC103638897 or GRMZM2G415790 or LOC103638897 or LOC100285328 or LOC103638897 or LOC103634170 or LOC103638897 or LOC103633533 or LOC103638897 or LOC103628953 or LOC103638897 or LOC103629692 or LOC103638897 or GRMZM2G138165 or LOC103638897 or LOC100285671 or LOC103638897 or LOC103626998 or LOC103638897 or LOC100194291 or LOC103638897 or LOC100381623 or LOC103638897 or LOC103627580 or LOC103638897 or LOC100382000 or LOC103638897 or LOC103653200 or LOC103638897 or AC202707.3_FGP002 or LOC103638897 or LOC100272329 or LOC103638897 or LOC103653937 or LOC103638897 or LOC100381748 or LOC103638897 or GRMZM2G418232 or LOC103638897 or LOC103654750 or LOC103638897 or LOC103650275 or LOC103638897 or LOC100194235 or LOC103638897 or LOC103651156 or LOC103638897 or LOC100282385 or LOC103638897 or LOC103645851 or LOC103638897 or GRMZM2G362778 or LOC103638897 or LOC100304268 or LOC103638897 or LOC100193497 or LOC103638897 or LOC103646933 or LOC103638897 or LOC103647570 or LOC103638897 or LOC103647570 or LOC103638897 or LOC100384703 or LOC103638897 or LOC100383827 or LOC103638897 or LOC100274180 or LOC103638897 or LOC100274352 or LOC103638897 or LOC100216580 or LOC103638897 or GRMZM2G043542 or LOC103638897 or LOC103638427 or LOC103638897 or LOC103642794 or LOC103638897 or LOC103643160 or LOC103638897 or LOC100191319 or wtf1 or LOC103633059 or wtf1 or LOC100276565 or wtf1 or LOC100278528 or wtf1 or LOC100279021 or wtf1 or LOC100304335 or wtf1 or LOC100279310 or wtf1 or LOC100273091 or wtf1 or LOC103643378 or wtf1 or LOC100280096 or wtf1 or LOC100275356 or wtf1 or LOC100383306 or wtf1 or LOC100383306 or wtf1 or GRMZM2G036186 or wtf1 or LOC100282795 or wtf1 or LOC100191221 or wtf1 or LOC103637980 or wtf1 or AC149810.2_FGP003 or wtf1 or LOC100194097 or wtf1 or LOC100383086 or wtf1 or LOC103635830 or wtf1 or GRMZM2G028733 or wtf1 or LOC100384307 or wtf1 or LOC100193936 or wtf1 or GRMZM2G415790 or wtf1 or LOC100285328 or wtf1 or LOC103634170 or wtf1 or LOC103633533 or wtf1 or LOC103628953 or wtf1 or LOC103629692 or wtf1 or GRMZM2G138165 or wtf1 or LOC100285671 or wtf1 or LOC103626998 or wtf1 or LOC100194291 or wtf1 or LOC100381623 or wtf1 or LOC103627580 or wtf1 or LOC100382000 or wtf1 or LOC103653200 or wtf1 or AC202707.3_FGP002 or wtf1 or LOC100272329 or wtf1 or LOC103653937 or wtf1 or LOC100381748 or wtf1 or GRMZM2G418232 or wtf1 or LOC103654750 or wtf1 or LOC103650275 or wtf1 or LOC100194235 or wtf1 or LOC103651156 or wtf1 or LOC100282385 or wtf1 or LOC103645851 or wtf1 or GRMZM2G362778 or wtf1 or LOC100304268 or wtf1 or LOC100193497 or wtf1 or LOC103646933 or wtf1 or LOC103647570 or wtf1 or LOC103647570 or wtf1 or LOC100384703 or wtf1 or LOC100383827 or wtf1 or LOC100274180 or wtf1 or LOC100274352 or wtf1 or LOC100216580 or wtf1 or GRMZM2G043542 or wtf1 or LOC103638427 or wtf1 or LOC103642794 or wtf1 or LOC103643160 or wtf1 or LOC100191319 or LOC103633059 or LOC100276565 or LOC103633059 or LOC100278528 or LOC103633059 or LOC100279021 or LOC103633059 or LOC100304335 or LOC103633059 or LOC100279310 or LOC103633059 or LOC100273091 or LOC103633059 or LOC103643378 or LOC103633059 or LOC100280096 or LOC103633059 or LOC100275356 or LOC103633059 or LOC100383306 or LOC103633059 or LOC100383306 or LOC103633059 or GRMZM2G036186 or LOC103633059 or LOC100282795 or LOC103633059 or LOC100191221 or LOC103633059 or LOC103637980 or LOC103633059 or AC149810.2_FGP003 or LOC103633059 or LOC100194097 or LOC103633059 or LOC100383086 or LOC103633059 or LOC103635830 or LOC103633059 or GRMZM2G028733 or LOC103633059 or LOC100384307 or LOC103633059 or LOC100193936 or LOC103633059 or GRMZM2G415790 or LOC103633059 or LOC100285328 or LOC103633059 or LOC103634170 or LOC103633059 or LOC103633533 or LOC103633059 or LOC103628953 or LOC103633059 or LOC103629692 or LOC103633059 or GRMZM2G138165 or LOC103633059 or LOC100285671 or LOC103633059 or LOC103626998 or LOC103633059 or LOC100194291 or LOC103633059 or LOC100381623 or LOC103633059 or LOC103627580 or LOC103633059 or LOC100382000 or LOC103633059 or LOC103653200 or LOC103633059 or AC202707.3_FGP002 or LOC103633059 or LOC100272329 or LOC103633059 or LOC103653937 or LOC103633059 or LOC100381748 or LOC103633059 or GRMZM2G418232 or LOC103633059 or LOC103654750 or LOC103633059 or LOC103650275 or LOC103633059 or LOC100194235 or LOC103633059 or LOC103651156 or LOC103633059 or LOC100282385 or LOC103633059 or LOC103645851 or LOC103633059 or GRMZM2G362778 or LOC103633059 or LOC100304268 or LOC103633059 or LOC100193497 or LOC103633059 or LOC103646933 or LOC103633059 or LOC103647570 or LOC103633059 or LOC103647570 or LOC103633059 or LOC100384703 or LOC103633059 or LOC100383827 or LOC103633059 or LOC100274180 or LOC103633059 or LOC100274352 or LOC103633059 or LOC100216580 or LOC103633059 or GRMZM2G043542 or LOC103633059 or LOC103638427 or LOC103633059 or LOC103642794 or LOC103633059 or LOC103643160 or LOC103633059 or LOC100191319 or LOC100276565 or LOC100278528 or LOC100276565 or LOC100279021 or LOC100276565 or LOC100304335 or LOC100276565 or LOC100279310 or LOC100276565 or LOC100273091 or LOC100276565 or LOC103643378 or LOC100276565 or LOC100280096 or LOC100276565 or LOC100275356 or LOC100276565 or LOC100383306 or LOC100276565 or LOC100383306 or LOC100276565 or GRMZM2G036186 or LOC100276565 or LOC100282795 or LOC100276565 or LOC100191221 or LOC100276565 or LOC103637980 or LOC100276565 or AC149810.2_FGP003 or LOC100276565 or LOC100194097 or LOC100276565 or LOC100383086 or LOC100276565 or LOC103635830 or LOC100276565 or GRMZM2G028733 or LOC100276565 or LOC100384307 or LOC100276565 or LOC100193936 or LOC100276565 or GRMZM2G415790 or LOC100276565 or LOC100285328 or LOC100276565 or LOC103634170 or LOC100276565 or LOC103633533 or LOC100276565 or LOC103628953 or LOC100276565 or LOC103629692 or LOC100276565 or GRMZM2G138165 or LOC100276565 or LOC100285671 or LOC100276565 or LOC103626998 or LOC100276565 or LOC100194291 or LOC100276565 or LOC100381623 or LOC100276565 or LOC103627580 or LOC100276565 or LOC100382000 or LOC100276565 or LOC103653200 or LOC100276565 or AC202707.3_FGP002 or LOC100276565 or LOC100272329 or LOC100276565 or LOC103653937 or LOC100276565 or LOC100381748 or LOC100276565 or GRMZM2G418232 or LOC100276565 or LOC103654750 or LOC100276565 or LOC103650275 or LOC100276565 or LOC100194235 or LOC100276565 or LOC103651156 or LOC100276565 or LOC100282385 or LOC100276565 or LOC103645851 or LOC100276565 or GRMZM2G362778 or LOC100276565 or LOC100304268 or LOC100276565 or LOC100193497 or LOC100276565 or LOC103646933 or LOC100276565 or LOC103647570 or LOC100276565 or LOC103647570 or LOC100276565 or LOC100384703 or LOC100276565 or LOC100383827 or LOC100276565 or LOC100274180 or LOC100276565 or LOC100274352 or LOC100276565 or LOC100216580 or LOC100276565 or GRMZM2G043542 or LOC100276565 or LOC103638427 or LOC100276565 or LOC103642794 or LOC100276565 or LOC103643160 or LOC100276565 or LOC100191319 or LOC100278528 or LOC100279021 or LOC100278528 or LOC100304335 or LOC100278528 or LOC100279310 or LOC100278528 or LOC100273091 or LOC100278528 or LOC103643378 or LOC100278528 or LOC100280096 or LOC100278528 or LOC100275356 or LOC100278528 or LOC100383306 or LOC100278528 or LOC100383306 or LOC100278528 or GRMZM2G036186 or LOC100278528 or LOC100282795 or LOC100278528 or LOC100191221 or LOC100278528 or LOC103637980 or LOC100278528 or AC149810.2_FGP003 or LOC100278528 or LOC100194097 or LOC100278528 or LOC100383086 or LOC100278528 or LOC103635830 or LOC100278528 or GRMZM2G028733 or LOC100278528 or LOC100384307 or LOC100278528 or LOC100193936 or LOC100278528 or GRMZM2G415790 or LOC100278528 or LOC100285328 or LOC100278528 or LOC103634170 or LOC100278528 or LOC103633533 or LOC100278528 or LOC103628953 or LOC100278528 or LOC103629692 or LOC100278528 or GRMZM2G138165 or LOC100278528 or LOC100285671 or LOC100278528 or LOC103626998 or LOC100278528 or LOC100194291 or LOC100278528 or LOC100381623 or LOC100278528 or LOC103627580 or LOC100278528 or LOC100382000 or LOC100278528 or LOC103653200 or LOC100278528 or AC202707.3_FGP002 or LOC100278528 or LOC100272329 or LOC100278528 or LOC103653937 or LOC100278528 or LOC100381748 or LOC100278528 or GRMZM2G418232 or LOC100278528 or LOC103654750 or LOC100278528 or LOC103650275 or LOC100278528 or LOC100194235 or LOC100278528 or LOC103651156 or LOC100278528 or LOC100282385 or LOC100278528 or LOC103645851 or LOC100278528 or GRMZM2G362778 or LOC100278528 or LOC100304268 or LOC100278528 or LOC100193497 or LOC100278528 or LOC103646933 or LOC100278528 or LOC103647570 or LOC100278528 or LOC103647570 or LOC100278528 or LOC100384703 or LOC100278528 or LOC100383827 or LOC100278528 or LOC100274180 or LOC100278528 or LOC100274352 or LOC100278528 or LOC100216580 or LOC100278528 or GRMZM2G043542 or LOC100278528 or LOC103638427 or LOC100278528 or LOC103642794 or LOC100278528 or LOC103643160 or LOC100278528 or LOC100191319 or LOC100279021 or LOC100304335 or LOC100279021 or LOC100279310 or LOC100279021 or LOC100273091 or LOC100279021 or LOC103643378 or LOC100279021 or LOC100280096 or LOC100279021 or LOC100275356 or LOC100279021 or LOC100383306 or LOC100279021 or LOC100383306 or LOC100279021 or GRMZM2G036186 or LOC100279021 or LOC100282795 or LOC100279021 or LOC100191221 or LOC100279021 or LOC103637980 or LOC100279021 or AC149810.2_FGP003 or LOC100279021 or LOC100194097 or LOC100279021 or LOC100383086 or LOC100279021 or LOC103635830 or LOC100279021 or GRMZM2G028733 or LOC100279021 or LOC100384307 or LOC100279021 or LOC100193936 or LOC100279021 or GRMZM2G415790 or LOC100279021 or LOC100285328 or LOC100279021 or LOC103634170 or LOC100279021 or LOC103633533 or LOC100279021 or LOC103628953 or LOC100279021 or LOC103629692 or LOC100279021 or GRMZM2G138165 or LOC100279021 or LOC100285671 or LOC100279021 or LOC103626998 or LOC100279021 or LOC100194291 or LOC100279021 or LOC100381623 or LOC100279021 or LOC103627580 or LOC100279021 or LOC100382000 or LOC100279021 or LOC103653200 or LOC100279021 or AC202707.3_FGP002 or LOC100279021 or LOC100272329 or LOC100279021 or LOC103653937 or LOC100279021 or LOC100381748 or LOC100279021 or GRMZM2G418232 or LOC100279021 or LOC103654750 or LOC100279021 or LOC103650275 or LOC100279021 or LOC100194235 or LOC100279021 or LOC103651156 or LOC100279021 or LOC100282385 or LOC100279021 or LOC103645851 or LOC100279021 or GRMZM2G362778 or LOC100279021 or LOC100304268 or LOC100279021 or LOC100193497 or LOC100279021 or LOC103646933 or LOC100279021 or LOC103647570 or LOC100279021 or LOC103647570 or LOC100279021 or LOC100384703 or LOC100279021 or LOC100383827 or LOC100279021 or LOC100274180 or LOC100279021 or LOC100274352 or LOC100279021 or LOC100216580 or LOC100279021 or GRMZM2G043542 or LOC100279021 or LOC103638427 or LOC100279021 or LOC103642794 or LOC100279021 or LOC103643160 or LOC100279021 or LOC100191319 or LOC100304335 or LOC100279310 or LOC100304335 or LOC100273091 or LOC100304335 or LOC103643378 or LOC100304335 or LOC100280096 or LOC100304335 or LOC100275356 or LOC100304335 or LOC100383306 or LOC100304335 or LOC100383306 or LOC100304335 or GRMZM2G036186 or LOC100304335 or LOC100282795 or LOC100304335 or LOC100191221 or LOC100304335 or LOC103637980 or LOC100304335 or AC149810.2_FGP003 or LOC100304335 or LOC100194097 or LOC100304335 or LOC100383086 or LOC100304335 or LOC103635830 or LOC100304335 or GRMZM2G028733 or LOC100304335 or LOC100384307 or LOC100304335 or LOC100193936 or LOC100304335 or GRMZM2G415790 or LOC100304335 or LOC100285328 or LOC100304335 or LOC103634170 or LOC100304335 or LOC103633533 or LOC100304335 or LOC103628953 or LOC100304335 or LOC103629692 or LOC100304335 or GRMZM2G138165 or LOC100304335 or LOC100285671 or LOC100304335 or LOC103626998 or LOC100304335 or LOC100194291 or LOC100304335 or LOC100381623 or LOC100304335 or LOC103627580 or LOC100304335 or LOC100382000 or LOC100304335 or LOC103653200 or LOC100304335 or AC202707.3_FGP002 or LOC100304335 or LOC100272329 or LOC100304335 or LOC103653937 or LOC100304335 or LOC100381748 or LOC100304335 or GRMZM2G418232 or LOC100304335 or LOC103654750 or LOC100304335 or LOC103650275 or LOC100304335 or LOC100194235 or LOC100304335 or LOC103651156 or LOC100304335 or LOC100282385 or LOC100304335 or LOC103645851 or LOC100304335 or GRMZM2G362778 or LOC100304335 or LOC100304268 or LOC100304335 or LOC100193497 or LOC100304335 or LOC103646933 or LOC100304335 or LOC103647570 or LOC100304335 or LOC103647570 or LOC100304335 or LOC100384703 or LOC100304335 or LOC100383827 or LOC100304335 or LOC100274180 or LOC100304335 or LOC100274352 or LOC100304335 or LOC100216580 or LOC100304335 or GRMZM2G043542 or LOC100304335 or LOC103638427 or LOC100304335 or LOC103642794 or LOC100304335 or LOC103643160 or LOC100304335 or LOC100191319 or LOC100279310 or LOC100273091 or LOC100279310 or LOC103643378 or LOC100279310 or LOC100280096 or LOC100279310 or LOC100275356 or LOC100279310 or LOC100383306 or LOC100279310 or LOC100383306 or LOC100279310 or GRMZM2G036186 or LOC100279310 or LOC100282795 or LOC100279310 or LOC100191221 or LOC100279310 or LOC103637980 or LOC100279310 or AC149810.2_FGP003 or LOC100279310 or LOC100194097 or LOC100279310 or LOC100383086 or LOC100279310 or LOC103635830 or LOC100279310 or GRMZM2G028733 or LOC100279310 or LOC100384307 or LOC100279310 or LOC100193936 or LOC100279310 or GRMZM2G415790 or LOC100279310 or LOC100285328 or LOC100279310 or LOC103634170 or LOC100279310 or LOC103633533 or LOC100279310 or LOC103628953 or LOC100279310 or LOC103629692 or LOC100279310 or GRMZM2G138165 or LOC100279310 or LOC100285671 or LOC100279310 or LOC103626998 or LOC100279310 or LOC100194291 or LOC100279310 or LOC100381623 or LOC100279310 or LOC103627580 or LOC100279310 or LOC100382000 or LOC100279310 or LOC103653200 or LOC100279310 or AC202707.3_FGP002 or LOC100279310 or LOC100272329 or LOC100279310 or LOC103653937 or LOC100279310 or LOC100381748 or LOC100279310 or GRMZM2G418232 or LOC100279310 or LOC103654750 or LOC100279310 or LOC103650275 or LOC100279310 or LOC100194235 or LOC100279310 or LOC103651156 or LOC100279310 or LOC100282385 or LOC100279310 or LOC103645851 or LOC100279310 or GRMZM2G362778 or LOC100279310 or LOC100304268 or LOC100279310 or LOC100193497 or LOC100279310 or LOC103646933 or LOC100279310 or LOC103647570 or LOC100279310 or LOC103647570 or LOC100279310 or LOC100384703 or LOC100279310 or LOC100383827 or LOC100279310 or LOC100274180 or LOC100279310 or LOC100274352 or LOC100279310 or LOC100216580 or LOC100279310 or GRMZM2G043542 or LOC100279310 or LOC103638427 or LOC100279310 or LOC103642794 or LOC100279310 or LOC103643160 or LOC100279310 or LOC100191319 or LOC100273091 or LOC103643378 or LOC100273091 or LOC100280096 or LOC100273091 or LOC100275356 or LOC100273091 or LOC100383306 or LOC100273091 or LOC100383306 or LOC100273091 or GRMZM2G036186 or LOC100273091 or LOC100282795 or LOC100273091 or LOC100191221 or LOC100273091 or LOC103637980 or LOC100273091 or AC149810.2_FGP003 or LOC100273091 or LOC100194097 or LOC100273091 or LOC100383086 or LOC100273091 or LOC103635830 or LOC100273091 or GRMZM2G028733 or LOC100273091 or LOC100384307 or LOC100273091 or LOC100193936 or LOC100273091 or GRMZM2G415790 or LOC100273091 or LOC100285328 or LOC100273091 or LOC103634170 or LOC100273091 or LOC103633533 or LOC100273091 or LOC103628953 or LOC100273091 or LOC103629692 or LOC100273091 or GRMZM2G138165 or LOC100273091 or LOC100285671 or LOC100273091 or LOC103626998 or LOC100273091 or LOC100194291 or LOC100273091 or LOC100381623 or LOC100273091 or LOC103627580 or LOC100273091 or LOC100382000 or LOC100273091 or LOC103653200 or LOC100273091 or AC202707.3_FGP002 or LOC100273091 or LOC100272329 or LOC100273091 or LOC103653937 or LOC100273091 or LOC100381748 or LOC100273091 or GRMZM2G418232 or LOC100273091 or LOC103654750 or LOC100273091 or LOC103650275 or LOC100273091 or LOC100194235 or LOC100273091 or LOC103651156 or LOC100273091 or LOC100282385 or LOC100273091 or LOC103645851 or LOC100273091 or GRMZM2G362778 or LOC100273091 or LOC100304268 or LOC100273091 or LOC100193497 or LOC100273091 or LOC103646933 or LOC100273091 or LOC103647570 or LOC100273091 or LOC103647570 or LOC100273091 or LOC100384703 or LOC100273091 or LOC100383827 or LOC100273091 or LOC100274180 or LOC100273091 or LOC100274352 or LOC100273091 or LOC100216580 or LOC100273091 or GRMZM2G043542 or LOC100273091 or LOC103638427 or LOC100273091 or LOC103642794 or LOC100273091 or LOC103643160 or LOC100273091 or LOC100191319 or LOC103643378 or LOC100280096 or LOC103643378 or LOC100275356 or LOC103643378 or LOC100383306 or LOC103643378 or LOC100383306 or LOC103643378 or GRMZM2G036186 or LOC103643378 or LOC100282795 or LOC103643378 or LOC100191221 or LOC103643378 or LOC103637980 or LOC103643378 or AC149810.2_FGP003 or LOC103643378 or LOC100194097 or LOC103643378 or LOC100383086 or LOC103643378 or LOC103635830 or LOC103643378 or GRMZM2G028733 or LOC103643378 or LOC100384307 or LOC103643378 or LOC100193936 or LOC103643378 or GRMZM2G415790 or LOC103643378 or LOC100285328 or LOC103643378 or LOC103634170 or LOC103643378 or LOC103633533 or LOC103643378 or LOC103628953 or LOC103643378 or LOC103629692 or LOC103643378 or GRMZM2G138165 or LOC103643378 or LOC100285671 or LOC103643378 or LOC103626998 or LOC103643378 or LOC100194291 or LOC103643378 or LOC100381623 or LOC103643378 or LOC103627580 or LOC103643378 or LOC100382000 or LOC103643378 or LOC103653200 or LOC103643378 or AC202707.3_FGP002 or LOC103643378 or LOC100272329 or LOC103643378 or LOC103653937 or LOC103643378 or LOC100381748 or LOC103643378 or GRMZM2G418232 or LOC103643378 or LOC103654750 or LOC103643378 or LOC103650275 or LOC103643378 or LOC100194235 or LOC103643378 or LOC103651156 or LOC103643378 or LOC100282385 or LOC103643378 or LOC103645851 or LOC103643378 or GRMZM2G362778 or LOC103643378 or LOC100304268 or LOC103643378 or LOC100193497 or LOC103643378 or LOC103646933 or LOC103643378 or LOC103647570 or LOC103643378 or LOC103647570 or LOC103643378 or LOC100384703 or LOC103643378 or LOC100383827 or LOC103643378 or LOC100274180 or LOC103643378 or LOC100274352 or LOC103643378 or LOC100216580 or LOC103643378 or GRMZM2G043542 or LOC103643378 or LOC103638427 or LOC103643378 or LOC103642794 or LOC103643378 or LOC103643160 or LOC103643378 or LOC100191319 or LOC100280096 or LOC100275356 or LOC100280096 or LOC100383306 or LOC100280096 or LOC100383306 or LOC100280096 or GRMZM2G036186 or LOC100280096 or LOC100282795 or LOC100280096 or LOC100191221 or LOC100280096 or LOC103637980 or LOC100280096 or AC149810.2_FGP003 or LOC100280096 or LOC100194097 or LOC100280096 or LOC100383086 or LOC100280096 or LOC103635830 or LOC100280096 or GRMZM2G028733 or LOC100280096 or LOC100384307 or LOC100280096 or LOC100193936 or LOC100280096 or GRMZM2G415790 or LOC100280096 or LOC100285328 or LOC100280096 or LOC103634170 or LOC100280096 or LOC103633533 or LOC100280096 or LOC103628953 or LOC100280096 or LOC103629692 or LOC100280096 or GRMZM2G138165 or LOC100280096 or LOC100285671 or LOC100280096 or LOC103626998 or LOC100280096 or LOC100194291 or LOC100280096 or LOC100381623 or LOC100280096 or LOC103627580 or LOC100280096 or LOC100382000 or LOC100280096 or LOC103653200 or LOC100280096 or AC202707.3_FGP002 or LOC100280096 or LOC100272329 or LOC100280096 or LOC103653937 or LOC100280096 or LOC100381748 or LOC100280096 or GRMZM2G418232 or LOC100280096 or LOC103654750 or LOC100280096 or LOC103650275 or LOC100280096 or LOC100194235 or LOC100280096 or LOC103651156 or LOC100280096 or LOC100282385 or LOC100280096 or LOC103645851 or LOC100280096 or GRMZM2G362778 or LOC100280096 or LOC100304268 or LOC100280096 or LOC100193497 or LOC100280096 or LOC103646933 or LOC100280096 or LOC103647570 or LOC100280096 or LOC103647570 or LOC100280096 or LOC100384703 or LOC100280096 or LOC100383827 or LOC100280096 or LOC100274180 or LOC100280096 or LOC100274352 or LOC100280096 or LOC100216580 or LOC100280096 or GRMZM2G043542 or LOC100280096 or LOC103638427 or LOC100280096 or LOC103642794 or LOC100280096 or LOC103643160 or LOC100280096 or LOC100191319 or LOC100275356 or LOC100383306 or LOC100275356 or LOC100383306 or LOC100275356 or GRMZM2G036186 or LOC100275356 or LOC100282795 or LOC100275356 or LOC100191221 or LOC100275356 or LOC103637980 or LOC100275356 or AC149810.2_FGP003 or LOC100275356 or LOC100194097 or LOC100275356 or LOC100383086 or LOC100275356 or LOC103635830 or LOC100275356 or GRMZM2G028733 or LOC100275356 or LOC100384307 or LOC100275356 or LOC100193936 or LOC100275356 or GRMZM2G415790 or LOC100275356 or LOC100285328 or LOC100275356 or LOC103634170 or LOC100275356 or LOC103633533 or LOC100275356 or LOC103628953 or LOC100275356 or LOC103629692 or LOC100275356 or GRMZM2G138165 or LOC100275356 or LOC100285671 or LOC100275356 or LOC103626998 or LOC100275356 or LOC100194291 or LOC100275356 or LOC100381623 or LOC100275356 or LOC103627580 or LOC100275356 or LOC100382000 or LOC100275356 or LOC103653200 or LOC100275356 or AC202707.3_FGP002 or LOC100275356 or LOC100272329 or LOC100275356 or LOC103653937 or LOC100275356 or LOC100381748 or LOC100275356 or GRMZM2G418232 or LOC100275356 or LOC103654750 or LOC100275356 or LOC103650275 or LOC100275356 or LOC100194235 or LOC100275356 or LOC103651156 or LOC100275356 or LOC100282385 or LOC100275356 or LOC103645851 or LOC100275356 or GRMZM2G362778 or LOC100275356 or LOC100304268 or LOC100275356 or LOC100193497 or LOC100275356 or LOC103646933 or LOC100275356 or LOC103647570 or LOC100275356 or LOC103647570 or LOC100275356 or LOC100384703 or LOC100275356 or LOC100383827 or LOC100275356 or LOC100274180 or LOC100275356 or LOC100274352 or LOC100275356 or LOC100216580 or LOC100275356 or GRMZM2G043542 or LOC100275356 or LOC103638427 or LOC100275356 or LOC103642794 or LOC100275356 or LOC103643160 or LOC100275356 or LOC100191319 or LOC100383306 or LOC100383306 or LOC100383306 or GRMZM2G036186 or LOC100383306 or LOC100282795 or LOC100383306 or LOC100191221 or LOC100383306 or LOC103637980 or LOC100383306 or AC149810.2_FGP003 or LOC100383306 or LOC100194097 or LOC100383306 or LOC100383086 | -